AGORA2 Klebsiella pneumoniae ATCC BAA 1705, a genome-scale metabolic model of Klebsiella pneumoniae ATCC BAA 1705: subsystems with one or two reactions
Reactions are grouped by the subsystem they have in other AGORA2 strains.

Biosynthesis of 12-, 14- and 16-membered macrolides
- 10-Deoxymethymycin + H+ + NADPH + O2 → H2O + Methymycin + NADP+ in the cytoplasm. 10-deoxymethymycin,reduced ferredoxin:oxygen oxidoreductase (methymycin-forming), encoded by WP_004151384.1.
- 10-Deoxymethymycin + H+ + NADPH + O2 → H2O + NADP+ + Neomethymycin in the cytoplasm. 10-deoxymethymycin,reduced ferredoxin:oxygen oxidoreductase (neomethymycin-forming), encoded by WP_004151384.1.

Polycyclic aromatic hydrocarbon degradation
- 1-Hydroxy-2-naphthoate + 2 H+ + NADH + O2 → 1,2-Naphthalenediol + CO2 + H2O + NAD+ in the cytoplasm. Salicylate hydroxylase (EC 1.14.13.1), encoded by KPBAA1705_RS09880.
- H+ + NADH + O2 + Salicylic acid, o-Hydroxybenzoic acid → Catechol + CO2 + H2O + NAD+ in the cytoplasm. salicylate,NADH:oxygen oxidoreductase (1-hydroxylating, decarboxylating) (EC 1.14.13.1), encoded by KPBAA1705_RS09880.

Toluene degradation
- (Hydroxymethylphenyl)succinyl-CoA + NAD+ ⇌ Benzoylsuccinyl-CoA + H+ + NADH in the cytoplasm. (3S)-3-Hydroxyacyl-CoA:NAD+ oxidoreductase, encoded by KPBAA1705_RS22185 or WP_071526697.1 or KPBAA1705_RS02685 or KPBAA1705_RS07005.
- 4-Methylmuconolactone ⇌ 3-Methylmuconolactone in the cytoplasm. 4-Carboxymethyl-4-methylbut-2-en-1,4-olide methylmutase, encoded by WP_004151322.1.

Carbon fixation pathways in prokaryotes
- 3-hydroxypropanoyl-CoA(4-) ⇌ H2O + acryloyl-CoA(4-) in the cytoplasm. 3-Hydroxypropionyl-CoA hydro-lyase, encoded by KPBAA1705_RS22185 or KPBAA1705_RS02685 or WP_002911425.1 or KPBAA1705_RS15285.

alpha-Linolenic acid metabolism
- 8-[(1R,2R)-3-Oxo-2-{(Z)-pent-2-enyl}cyclopentyl]octanoate + NADP+ ⇌ 9(S),13(S)-12-Oxo-PDA + H+ + NADPH in the cytoplasm. 8-[(1R,2R)-3-oxo-2-{(Z)-pent-2-enyl}cyclopentyl]octanoate:NADP+ 4-oxidoreductase, encoded by WP_002902287.1.

Tropane, piperidine and pyridine alkaloid biosynthesis
- L-allysine → H2O + H+ + 1-piperideine-6-carboxylate in the cytoplasm. 2-Aminoadipate 6-semialdehyde (EC 1.2.1.31, 1.4.1.18), encoded by KPBAA1705_RS24235.

Glycine, serine and threonine metabolism
- 2-Aminobut-2-enoate + H2O ⇌ 2-Oxobutanoate + Ammonium in the cytoplasm. 2-Aminobut-2-enoate aminohydrolase (spontaneous), encoded by KPBAA1705_RS15030.

Phosphonate and phosphinate metabolism
- (2-Aminoethyl)phosphonate + Pyruvate → L-alanine + Phosphonoacetaldehyde in the cytoplasm. 2 aminoethylphosphonate pyruvate transaminase (EC 2.6.1.37), encoded by KPBAA1705_RS14180.

Ether lipid metabolism
- Acyl coenzyme A + 1-Alkenylglycerophosphocholine ⇌ Choline plasmalogen + CoA + H+ in the cytoplasm. Acyl-CoA:1-O-alk-1-enyl-glycero-3-phosphocholine 2-O-acyltransferase, encoded by WP_002922462.1.

Stilbene, coumarine and lignin synthesis
- cis-beta-D-Glucosyl-2-hydroxycinnamate + H2O → cis-2-coumarate + D-glucose + H+ in the cytoplasm. Beta-D-Glucosyl-2-Coumarinate Glucohydrolase (EC 3.2.1.21), encoded by KPBAA1705_RS0127485.

Atrazine degradation
- Biuret + H2O ⇌ Allophanate + Ammonium in the cytoplasm. biuret amidohydrolase, encoded by KPBAA1705_RS01315 or WP_002919144.1.
- Biuret + H2O + H+ ⇌ CO2 + Ammonium + Urea in the cytoplasm. Biuret amidohydrolase, encoded by WP_002919144.1 or KPBAA1705_RS01315.

Transport, extracellular
- Benzamide [extracellular] ⇌ Benzamide [periplasm]. Benzamide diffusion extracellular to periplasm, no gene assigned.

C5-branched dibasic acid metabolism
- (3S)-Citryl-CoA ⇌ Acetyl-CoA + H+ + Oxaloacetate in the cytoplasm. (3S)-citryl-CoA oxaloacetate-lyase (acetyl-CoA-forming), encoded by WP_002900669.1 or KPBAA1705_RS18450.

Oxidative phosphorylation
- 2 Ferrocytochrome C + Hydrogen peroxide + 2 H+ → 2 Ferricytochrome c + 2 H2O in the cytoplasm. Cytochrome c peroxidase (EC 1.11.1.5), encoded by WP_002904972.1.
- H2O + Diphosphate → H+ + 2 phosphate in the cytoplasm. Inorganic Diphosphatase (EC 3.6.1.1), encoded by WP_002886766.1 or KPBAA1705_RS10385 or KPBAA1705_RS19780 or WP_002916848.1.

Cyanoamino acid metabolism
- Cyanoglucoside + H2O ⇌ Cyanohydrin + D-glucose in the cytoplasm. Cyanoglycoside glucohydrolase, encoded by KPBAA1705_RS0127485.
- (Z)-Phenylacetaldehyde oxime ⇌ Benzyl cyanide + H2O in the cytoplasm. (Z)-phenylacetaldehyde-oxime hydro-lyase, encoded by KPBAA1705_RS16490 or WP_002884943.1 or KPBAA1705_RS15580 or WP_002910887.1.

Biosynthesis of siderophore group nonribosomal peptides
- H2O + Isochorismate → 2,3-Dihydro-2,3-dihydroxybenzoate + Pyruvate in the cytoplasm. isochorismatase (EC 3.3.2.1), encoded by KPBAA1705_RS08735 or KPBAA1705_RS17885 or WP_004151349.1 or WP_002893884.1.
- 2,3-Dihydro-2,3-dihydroxybenzoate + NAD+ ⇌ 2,3-Dihydroxybenzoate + H+ + NADH in the cytoplasm. 2,3-dihydro-2,3-dihydroxybenzoate dehydrogenase (EC 1.3.1.28), encoded by KPBAA1705_RS08730.

Nicotine degradation
- 2,6-Dihydroxypseudooxynicotine + H2O ⇌ 2,6-Dihydroxypyridine + 4-Methylaminobutyrate + H+ in the cytoplasm. 2,6-dihydroxypseudooxynicotine hydrolase, encoded by KPBAA1705_RS25075.
- 2,3-Dimethylmalate ⇌ Propionate + Pyruvate in the cytoplasm. 2,3-Dimethylmalate pyruvate-lyase, encoded by WP_002913098.1.

Diterpenoid biosynthesis
- 2-Oxoglutarate + Gibberellin A9 + O2 ⇌ CO2 + Gibberellin A4 + Succinate in the cytoplasm. (Gibberellin-9),2-oxoglutarate:oxygen oxidoreductase (3beta-hydroxylating), encoded by WP_002890197.1.
- 2-Oxoglutarate + Gibberellin 20 + O2 → CO2 + Gibberellin 1 + Succinate in the cytoplasm. (Gibberellin-20),2-oxoglutarate:oxygen oxidoreductase (3beta-hydroxylating), encoded by WP_002890197.1.

Heparan sulfate degradation
- H2O + Lactulose → D-Fructose + D-Galactose in the cytoplasm. B-galactosidase (Lactulose), encoded by 1276652.3.2095_16.peg or 1276652.3.2850_12.peg or 1276652.3.5157_12.peg.

tRNA Charging
- L-Glutamyl-tRNA(Glu) + H+ + NADPH → L-Glutamate 1-semialdehyde + NADP+ + tRNA (Glu) in the cytoplasm. glutamyl-tRNA reductase (EC 1.2.1.70), encoded by KPBAA1705_RS20315 or WP_002910404.1.
- ATP + L-glutamate + tRNA (Glu) → AMP + L-Glutamyl-tRNA(Glu) + Diphosphate in the cytoplasm. Glutamyl-tRNA synthetase (EC 6.1.1.17), encoded by KPBAA1705_RS22325.

Inorganic ion metabolism
- Mercury + NADP+ ⇌ H+ + Hg2+ + NADPH in the cytoplasm. Hg:NADP+ oxidoreductase, encoded by KPBAA1705_RS24950.

Xylene degradation
- 2-Hydroxy-6-oxo-7-methylocta-2,4-dienoate + H2O ⇌ H+ + Isobutyrate, 2-Methylpropanoate + 2-Oxopent-4-enoate in the cytoplasm. 2-Hydroxy-6-oxo-7-methylocta-2,4-dienoate acylhydrolase, encoded by KPBAA1705_RS25075.
- Acetate + H+ + 2-Oxopent-4-enoate ⇌ 2-Hydroxy-6-oxo-hept-2,4-dienoate + H2O in the cytoplasm. 2-hydroxymuconic semi-aldehyde (m-xylene), encoded by KPBAA1705_RS25075.

Glycosphingolipid metabolism
- gibberellin A1(1-) + H2O → GA2 + D-Galactose in the cytoplasm. Beta-Galactosidase (EC 3.2.1.23), encoded by WP_002892001.1 or KPBAA1705_RS31240 or KPBAA1705_RS17320 or KPBAA1705_RS31030.

Arachidonic acid metabolism
- 5(S)-HPETE(1-) + 2 Reduced glutathione → 5(S)-HETE + Oxidized glutathione + H2O in the cytoplasm. Glutathione Peroxidase (EC 1.11.1.9), encoded by KPBAA1705_RS20645 or WP_002909084.1 or WP_002901230.1.

Histone phosphorylation
- Protein serine ⇌ [Protein]-D-serine in the cytoplasm. [Protein]-L-serine epimerase, encoded by KPBAA1705_RS04550 or WP_002883026.1.
- ATP + Protein histidine → ADP + H+ + Protein N-pros-phosphohistidine in the cytoplasm. ATP:protein-L-histidine N(pi)-phosphotransferase, encoded by WP_002913195.1 or KPBAA1705_RS22005 or KPBAA1705_RS15660.

Limonene and pinene degradation
- cis-2-Methyl-5-isopropylhexa-2,5-dienal + H2O + NAD+ ⇌ cis-2-Methyl-5-isopropylhexa-2,5-dienoic acid + 2 H+ + NADH in the cytoplasm. cis-2-Methyl-5-isopropylhexa-2,5-dienal dehydrogenase, encoded by KPBAA1705_RS09305 or WP_002920570.1 or WP_002913227.1 or KPBAA1705_RS11140 or WP_002905425.1.
- H2O + NAD+ + trans-2-Methyl-5-isopropylhexa-2,5-dienal ⇌ 2 H+ + NADH + trans-2-Methyl-5-isopropylhexa-2,5-dienoic acid in the cytoplasm. trans-2-Methyl-5-isopropylhexa-2,5-dienal dehydrogenase, encoded by KPBAA1705_RS09305 or WP_002920570.1 or WP_002913227.1 or KPBAA1705_RS11140 or WP_002905425.1.

Primary amine metabolism
- H2O + N-Methyl-2-oxoglutaramate ⇌ 2-Oxoglutarate + methylammonium in the cytoplasm. N-Methyl-2-oxoglutaramate methylamidohydrolase, encoded by WP_004151874.1.

D-Arginine and D-ornithine metabolism
- Ornithine ⇌ D-ornithinium(1+) in the cytoplasm. Ornithine racemase, encoded by KPBAA1705_RS02685 or KPBAA1705_RS22185.

Oxalate metabolism
- ATP + CoA + H+ + oxalate(2-) ⇌ AMP + oxalyl-CoA + Diphosphate in the cytoplasm. Oxalate:CoA ligase (AMP-forming) (EC 6.2.1.8), encoded by KPBAA1705_RS25045.

Aminophosphonate metabolism
- H2O + Phosphonoacetaldehyde → Acetaldehyde + phosphate in the cytoplasm. phosphonoacetaldehyde hydrolase (EC 3.11.1.1), encoded by KPBAA1705_RS14175 or WP_002923203.1.

CoA catabolism
- H2O + pantetheine → cysteaminium + (R)-Pantothenate in the cytoplasm. (R)-Pantetheine Amidohydrolase (EC 3.5.1.92), encoded by WP_002903056.1 or WP_002901538.1 or KPBAA1705_RS04310 or KPBAA1705_RS26760.
- N-[(R)-pantothenoyl]-L-cysteinate + ATP ⇌ N-((R)-4-Phosphopantothenoyl)-L-cysteine + ADP + H+ in the cytoplasm. ATP:Pantothenate 4-Phosphotransferase (EC 2.7.1.33), encoded by KPBAA1705_RS00520.

Lipoate metabolism
- ATP + Lipoate ⇌ lipoyl-AMP(1-) + Diphosphate in the cytoplasm. RE1944 (EC 2.3.1.65), encoded by KPBAA1705_RS12265 or KPBAA1705_RS14700 or KPBAA1705_RS12260.

Phosphatidylinositol phosphate metabolism
- H2O + 1-phosphatidyl-1D-myo-inositol 3-phosphate(3-) ⇌ 1-phosphatidyl-1D-myo-inositol(1-) + phosphate in the cytoplasm. RE3270C, encoded by WP_004140335.1.

Carbon fixation in photosynthetic organisms
- H2O + Sedoheptulose 1,7-bisphosphate → phosphate + Sedoheptulose 7-phosphate in the cytoplasm. Sedoheptulose 1,7-bisphosphate 1-phosphohydrolase, encoded by KPBAA1705_RS21010.

Isoquinoline alkaloid biosynthesis
- S-Adenosyl-L-methionine + Phospholipid olefinic fatty acid ⇌ S-Adenosyl-L-homocysteine + H+ + Phospholipid methylene fatty acid in the cytoplasm. S-Adenosyl-L-methionine:unsaturated-phospholipid methyltransferase, encoded by KPBAA1705_RS02630.

Bile acid synthesis
- NAD+ + 5beta-cholestane-3alpha,7alpha,26-triol ⇌ H+ + NADH + 3alpha,7alpha-dihydroxy-5beta-cholestan-26-al in the cytoplasm. Alcohol Dehydrogenase Bile Acid Biosynthesis, encoded by WP_002904422.1 or WP_004217197.1 or KPBAA1705_RS02310 or KPBAA1705_RS11485 or KPBAA1705_RS06830 or WP_004151427.1 or WP_004173216.1 or WP_002901258.1 or KPBAA1705_RS20490 or KPBAA1705_RS03325 or KPBAA1705_RS19785 or KPBAA1705_RS01955 or WP_002901714.1 or WP_002886990.1.